Path2Models BMID000000140477: Phenylalanine, tyrosine and tryptophan biosynthesis
Organism: Sphingobium sp. SYK-6
34 reactions and 43 genes.
The model assigns no subsystems; reactions are grouped by the KEGG pathway of their KEGG reaction, so a group may be only a fragment of its pathway. Arrows are two-way because the pipeline did not curate directions.

1. L-serine hydro-lyase [adding 1-C-(indol-3-yl)glycerol 3-phosphate; L-tryptophan and glyceraldehyde-3-phosphate-forming], EC 4.2.1.20
   H2O + D-glyceraldehyde 3-phosphate + L-tryptophan zwitterion <=> L-serine + (1S,2R)-1-C-(indol-3-yl)glycerol 3-phosphate(2-)  (intracellular)
   Genes: SLG_13690 or SLG_13710 or MetaCyc_GI2Q_1384_MONOMER

2. (1S,2R)-1-C-(indol-3-yl)glycerol 3-phosphate D-glyceraldehyde-3-phosphate-lyase, EC 4.1.2.8, 4.2.1.20
   indole + D-glyceraldehyde 3-phosphate <=> (1S,2R)-1-C-(indol-3-yl)glycerol 3-phosphate(2-)  (intracellular)
   Genes: SLG_13690 or MetaCyc_GI2Q_1382_MONOMER or MetaCyc_GI2Q_1384_MONOMER

3. 1-(2-Carboxyphenylamino)-1-deoxy-D-ribulose-5-phosphate carboxy-lyase(cyclizing), EC 4.1.1.48
   H(+) + 1-(2-carboxylatophenylamino)-1-deoxy-D-ribulose 5-phosphate(3-) <=> CO(2) + H2O + (1S,2R)-1-C-(indol-3-yl)glycerol 3-phosphate(2-)  (intracellular)
   Genes: SLG_25910 or MetaCyc_GI2Q_2631_MONOMER

4. prephenate hydro-lyase (decarboxylating; phenylpyruvate-forming), EC 1.3.1.12, 4.2.1.51, 4.2.1.91
   H(+) + prephenate <=> CO(2) + H2O + keto-phenylpyruvate  (intracellular)
   Genes: SLG_01190 or MetaCyc_GI2Q_120_MONOMER

5. L-arogenate hydro-lyase (decarboxylating; L-phenylalanine-forming), EC 4.2.1.51, 4.2.1.91
   H(+) + L-arogenate(1-) <=> CO(2) + H2O + L-phenylalanine  (intracellular)
   Genes: SLG_01190

6. Prephenate:NAD+ oxidoreductase(decarboxylating), EC 1.3.1.12, 1.3.1.43, 1.3.1.52
   prephenate + NAD(+) <=> NADH(2-) + CO(2) + 3-(4-hydroxyphenyl)pyruvate  (intracellular)
   Genes: SLG_02140 or MetaCyc_GI2Q_215_MONOMER

7. L-tyrosine:2-oxoglutarate aminotransferase, EC 2.6.1.1, 2.6.1.5, 2.6.1.57, 2.6.1.9
   2-oxoglutarate + L-tyrosine zwitterion <=> 3-(4-hydroxyphenyl)pyruvate + L-glutamate  (intracellular)
   Genes: SLG_37020 or SLG_02130 or SLG_04260 or SLG_25710 or MetaCyc_GI2Q_2611_MONOMER

8. Prephenate:NADP+ oxidoreductase(decarboxylating), EC 1.3.1.13, 1.3.1.43
   CO(2) + 3-(4-hydroxyphenyl)pyruvate + NADPH <=> NADP(+) + prephenate  (intracellular)
   Genes: SLG_02140 or MetaCyc_GI2Q_215_MONOMER

9. Shikimate:NADP+ 3-oxidoreductase, EC 1.1.1.25, 1.1.1.282
   H(+) + NADPH + 3-Dehydroshikimate <=> NADP(+) + shikimate  (intracellular)
   Genes: SLG_00030 or MetaCyc_GI2Q_3_MONOMER

10. L-arogenate:NADP+ oxidoreductase, EC 1.3.1.43, 1.3.1.78, 1.3.1.79
   CO(2) + NADPH + L-tyrosine zwitterion <=> NADP(+) + L-arogenate(1-)  (intracellular)
   Genes: SLG_02140

11. L-arogenate:2-oxoglutarate aminotransferase, EC 2.6.1.57, 2.6.1.78
   oxaloacetate + L-arogenate(1-) <=> L-aspartate(1-) + prephenate  (intracellular)
   Genes: SLG_25710

12. Chorismate pyruvatemutase, EC 5.4.99.5
   chorismate(2-) <=> prephenate  (intracellular)
   Genes: SLG_14970 or MetaCyc_GI2Q_1511_MONOMER

13. L-arogenate:2-oxoglutarate aminotransferase, EC 2.6.1.79
   2-oxoglutarate + L-arogenate(1-) <=> prephenate + L-glutamate  (intracellular)
   Genes: SLG_25710

14. L-Phenylalanine:2-oxoglutarate aminotransferase, EC 2.6.1.1, 2.6.1.24, 2.6.1.42, 2.6.1.5, 2.6.1.57, 2.6.1.58, 2.6.1.60, 2.6.1.7, 2.6.1.9
   2-oxoglutarate + L-phenylalanine <=> keto-phenylpyruvate + L-glutamate  (intracellular)
   Genes: SLG_25710 or SLG_02130 or SLG_04260 or SLG_37020 or MetaCyc_GI2Q_3757_MONOMER or MetaCyc_GI2Q_2611_MONOMER

15. Chorismate pyruvate-lyase (amino-accepting), EC 4.1.3.27
   H(+) + anthranilate + pyruvate + L-glutamate <=> chorismate(2-) + L-glutamine zwitterion  (intracellular)
   Genes: SLG_25840 or SLG_25880 or MetaCyc_GI2Q_2624_MONOMER

16. 5-O-(1-Carboxyvinyl)-3-phosphoshikimate phosphate-lyase (chorismate-forming), EC 4.2.3.5
   chorismate(2-) + phosphate <=> 5-O-(1-carboxylatovinyl)-3-phosphonatoshikimate  (intracellular)
   Genes: SLG_02650 or MetaCyc_GI2Q_266_MONOMER

17. Phosphoenolpyruvate:3-phosphoshikimate 5-O-(1-carboxyvinyl)-transferase, EC 2.5.1.19
   3-phosphoshikimate + phosphoenolpyruvate <=> 5-O-(1-carboxylatovinyl)-3-phosphonatoshikimate + phosphate  (intracellular)
   Genes: SLG_16590 or MetaCyc_GI2Q_1677_MONOMER

18. chorismate pyruvate-lyase (amino-accepting; anthranilate-forming), EC 4.1.3.27
   H(+) + anthranilate + H2O + pyruvate <=> NH4(+) + chorismate(2-)  (intracellular)
   Genes: SLG_25840 or SLG_25880

19. L-phenylalanine:NAD+ oxidoreductase (deaminating), EC 1.4.1.20, 1.4.1.9
   H2O + NAD(+) + L-phenylalanine <=> H(+) + NADH(2-) + NH4(+) + keto-phenylpyruvate  (intracellular)
   Genes: SLG_02130 or SLG_04260 or SLG_25710 or SLG_37020

20. L-arogenate:NAD+ oxidoreductase, EC 1.3.1.43, 1.3.1.79
   NADH(2-) + CO(2) + L-tyrosine zwitterion <=> L-arogenate(1-) + NAD(+)  (intracellular)
   Genes: SLG_02140

21. shikimate:NAD+ 3-oxidoreductase, EC 1.1.1.-, 1.1.1.25, 1.1.1.282
   H(+) + NADH(2-) + 3-Dehydroshikimate <=> shikimate + NAD(+)  (intracellular)
   Genes: SLG_00030

22. ATP:shikimate 3-phosphotransferase, EC 2.7.1.71
   H(+) + 3-phosphoshikimate + ADP <=> ATP + shikimate  (intracellular)
   Genes: SLG_17770 or MetaCyc_GI2Q_1799_MONOMER

23. Shikimate:pyrroloquinoline-quinone 3-oxidoreductase, EC 1.1.5.8, 1.1.99.25
   3-Dehydroshikimate + pyrroloquinoline quinol(3-) <=> pyrroloquinoline quinone + shikimate  (intracellular)
   Genes: SLG_00030

24. L-Phenylalanine:oxygen oxidoreductase (deaminating), EC 1.4.3.2
   H2O + dioxygen + L-phenylalanine <=> NH4(+) + keto-phenylpyruvate + hydrogen peroxide  (intracellular)
   Genes: SLG_02130 or SLG_04260 or SLG_25710 or SLG_37020

25. L-Tyrosine:oxygen oxidoreductase (deaminating), EC 1.4.3.2
   H(+) + H2O + dioxygen + L-tyrosine zwitterion <=> H(+) + NH4(+) + 3-(4-hydroxyphenyl)pyruvate + hydrogen peroxide  (intracellular)
   Genes: SLG_02130 or SLG_04260 or SLG_25710 or SLG_37020

26. L-tyrosine:pyruvate aminotransferase, EC 2.6.1.58
   pyruvate + L-tyrosine zwitterion <=> 3-(4-hydroxyphenyl)pyruvate + L-alanine zwitterion  (intracellular)
   Genes: SLG_02130 or SLG_04260 or SLG_25710 or SLG_37020

27. L-phenylalanine:pyruvate aminotransferase, EC 2.6.1.58
   pyruvate + L-phenylalanine <=> keto-phenylpyruvate + L-alanine zwitterion  (intracellular)
   Genes: SLG_02130 or SLG_04260 or SLG_25710 or SLG_37020

28. L-Phenylalanine,tetrahydrobiopterin:oxygen oxidoreductase (4-hydroxylating), EC 1.14.16.1
   5,6,7,8-tetrahydrobiopterin + dioxygen + L-phenylalanine <=> H2O + D-erythro-7,8-dihydrobiopterin + L-tyrosine zwitterion  (intracellular)
   Genes: SLG_11900

29. L-serine hydro-lyase (adding indole; L-tryptophan-forming), EC 4.2.1.122, 4.2.1.20
   H2O + L-tryptophan zwitterion <=> indole + L-serine  (intracellular)
   Genes: SLG_13710 or SLG_13690 or MetaCyc_GI2Q_1384_MONOMER

30. Phosphoenolpyruvate:D-erythrose-4-phosphate C-(1-carboxyvinyl)transferase (phosphate hydrolysing, 2-carboxy-2-oxoethyl-forming), EC 2.5.1.54, 4.1.2.15
   H2O + D-erythrose 4-phosphate(2-) + phosphoenolpyruvate <=> 7-phospho-2-dehydro-3-deoxy-D-arabino-heptonate + phosphate  (intracellular)
   Genes: SLG_01380 or MetaCyc_GI2Q_139_MONOMER

31. 2-Dehydro-3-deoxy-D-arabino-heptonate 7-phosphate phosphate-lyase (cyclyzing), EC 4.2.3.4, 4.6.1.3
   (-)-3-dehydroquinate + phosphate <=> 7-phospho-2-dehydro-3-deoxy-D-arabino-heptonate  (intracellular)
   Genes: SLG_17760 or MetaCyc_GI2Q_1798_MONOMER

32. N-(5-Phospho-D-ribosyl)anthranilate:pyrophosphate phosphoribosyl-transferase, EC 2.4.2.18
   anthranilate + 5-phosphoribosyl diphosphate <=> diphosphate(3-) + N-(5-phosphonato-beta-D-ribosyl)anthranilate  (intracellular)
   Genes: SLG_25900 or MetaCyc_GI2Q_2628_MONOMER or MetaCyc_GI2Q_2630_MONOMER

33. N-(5-Phospho-beta-D-ribosyl)anthranilate ketol-isomerase, EC 5.3.1.24
   N-(5-phosphonato-beta-D-ribosyl)anthranilate <=> 1-(2-carboxylatophenylamino)-1-deoxy-D-ribulose 5-phosphate(3-)  (intracellular)
   Genes: SLG_03500 or SLG_13720 or MetaCyc_GI2Q_352_MONOMER or MetaCyc_GI2Q_1385_MONOMER

34. 3-Dehydroquinate hydro-lyase, EC 4.2.1.10
   H2O + 3-Dehydroshikimate <=> (-)-3-dehydroquinate  (intracellular)
   Genes: SLG_16290 or MetaCyc_GI2Q_1646_MONOMER